Cardiolipin Biosynthesis CL(10:0/13:0/13:0/23:0) (SMP0176970, PW178662)

Organism: Homo sapiens
Category: Metabolite Pathway / Metabolic

Summary
Cardiolipin (CL) is an important component of the inner mitochondrial membrane where it constitutes about 20% of the total lipid composition. It is essential for the optimal function of numerous enzymes that are involved in mitochondrial energy metabolism (Wikipedia). Cardiolipin biosynthesis occurs mainly in the mitochondria, but there also exists an alternative synthesis route for CDP-diacylglycerol that takes place in the endoplasmic reticulum. This second route may supplement this pathway. All membrane-localized enzymes are coloured dark green in the image. First, dihydroxyacetone phosphate (or glycerone phosphate) from glycolysis is used by the cytosolic enzyme glycerol-3-phosphate dehydrogenase [NAD(+)] to synthesize sn-glycerol 3-phosphate. Second, the mitochondrial outer membrane enzyme glycerol-3-phosphate acyltransferase esterifies an acyl-group to the sn-1 position of sn-glycerol 3-phosphate to form 1-acyl-sn-glycerol 3-phosphate (lysophosphatidic acid or LPA). Third, the enzyme 1-acyl-sn-glycerol-3-phosphate acyltransferase converts LPA into phosphatidic acid (PA or 1,2-diacyl-sn-glycerol 3-phosphate) by esterifying an acyl-group to the sn-2 position of the glycerol backbone. PA is then transferred to the inner mitochondrial membrane to continue cardiolipin synthesis. Fourth, magnesium-dependent phosphatidate cytidylyltransferase catalyzes the conversion of PA into CDP-diacylglycerol. Fifth, CDP-diacylglycerol--glycerol-3-phosphate 3-phosphatidyltransferase synthesizes phosphatidylglycerophosphate (PGP). Sixth, phosphatidylglycerophosphatase and protein-tyrosine phosphatase dephosphorylates PGP to form phosphatidylglycerol (PG). Last, cardiolipin synthase catalyzes the synthesis of cardiolipin by transferring a phosphatidyl group from a second CDP-diacylglycerol to PG. It requires a divalent metal cation cofactor.

Reactions among these elements
1. Dihydroxyacetone phosphate + NADH => Glycerol 3-phosphate + NAD; catalysed by Glycerol-3-phosphate dehydrogenase [NAD(+)], cytoplasmic (GPD1)
2. Decanoyl-CoA + Glycerol 3-phosphate => Coenzyme A + LysoPA(10:0/0:0); catalysed by Glycerol-3-phosphate acyltransferase (GPAM), glycerol-3-phosphate acyltransferase
3. LysoPA(10:0/0:0) + Tridecanoyl-CoA => Coenzyme A + PA(10:0/13:0); catalysed by 1-Acyl-sn-glycerol-3-phosphate acyltransferase epsilon

Proteins
Glycerol-3-phosphate dehydrogenase [NAD(+)], cytoplasmic (GPD1, P21695); 1-Acyl-sn-glycerol-3-phosphate acyltransferase epsilon (AGPAT5, Q9NUQ2); Phosphatidate cytidylyltransferase 2 (CDS2, O95674); CDP-diacylglycerol--glycerol-3-phosphate 3-phosphatidyltransferase, mitochondrial (PGS1, Q32NB8); Phosphatidylglycerophosphatase and protein-tyrosine phosphatase 1 (PTPMT1, Q8WUK0); Cardiolipin synthase (CRLS1, Q9UJA2); Glycerol-3-phosphate acyltransferase

Genes in the diagram
GPAM

Metabolites
Coenzyme A; Cytidine monophosphate; Cytidine triphosphate; Decanoyl-CoA; Dihydroxyacetone phosphate; Glycerol 3-phosphate; Hydrogen Ion; LysoPA(10:0/0:0); NAD; NADH; PA(10:0/13:0); PG(16:0/16:0); Phosphate; Pyrophosphate; Tridecanoyl-CoA; Water

References
PMID 16678169, PMID 21173190, PMID 22409430, PMID 16460752, PMID 24549054, PMID 7772607, PMID 14702039, PMID 17974005